One subsystem of Prevotella_corporis_DSM_18810 (opencobra/cobratoolbox), a genome-scale metabolic model of Prevotella corporis DSM 18810 = JCM 8529: 4 reactions and 3 genes.

reaction | equation | compartment | EC | gene rule | PMID
anthranilate synthase | chorismate + L-glutamine -> H+ + L-glutamate(1-) + pyruvate + anthranilate | cytosol | 4.1.3.27 | unknown gene and g.207237.CDS.1393 | -
anthranilate synthase 2 | Ammonium + chorismate -> H2O + H+ + pyruvate + anthranilate | cytosol | 4.1.3.27 | g.207237.CDS.1393 and unknown gene | -
phosphoribosylanthranilate isomerase | N-(5-Phospho-D-ribosyl)anthranilate <-> 1-(2-Carboxyphenylamino)-1-deoxy-D-ribulose 5-phosphate | cytosol | 5.3.1.24 | g.207237.CDS.1510 | -
indole-3-glycerol-phosphate synthase | H+ + 1-(2-Carboxyphenylamino)-1-deoxy-D-ribulose 5-phosphate -> H2O + CO2 + C-(3-Indolyl)-glycerol 3-phosphate | cytosol | 4.1.1.48 | g.207237.CDS.555 | -

Subsystem: Tryptophan metabolism